One subsystem of EMBL GEMs Enterococcus phoeniculicola ATCC BAA 412, a genome-scale metabolic model of Enterococcus phoeniculicola ATCC BAA 412: 8 reactions and 10 genes.
The model file names no subsystems; reactions are grouped by the subsystem or pathway that their identifiers have in BiGG, VMH, KEGG or MetaCyc, so a group may be only a fragment of its pathway.

reaction | equation | compartment | EC | gene rule | PMID
Acetyl-CoA C-acetyltransferase | 2 Acetyl-CoA <=> Acetoacetyl-CoA + Coenzyme A | cytosol | 2.3.1.9 | WP_010766841.1 | -
Acetyl-CoA C-acyltransferase (butanoyl-CoA) (r) | Acetyl-CoA + Butanoyl-CoA <=> 3-Oxohexanoyl-CoA + Coenzyme A | cytosol | 2.3.1.9 | WP_010766841.1 | -
Acetyl-CoA carboxylase | Acetyl-CoA + ATP + Bicarbonate => ADP + H+ + Malonyl-CoA + Phosphate | cytosol | 6.4.1.2 | WP_010767254.1 and WP_010767256.1 and WP_010767257.1 and WP_010767258.1 | -
Malonyl-CoA-ACP transacylase | Acyl carrier protein + Malonyl-CoA <=> Coenzyme A + Malonyl-[acyl-carrier protein] | cytosol | 2.3.1.86 | WP_010768040.1 or (WP_010767251.1 and WP_010767982.1) | -
Beta-ketoacyl-ACP synthase | Acetyl-ACP + H+ + Malonyl-[acyl-carrier protein] => Acyl carrier protein + Acetoacetyl-ACP + CO2 | cytosol | 2.3.1.86 | WP_010767253.1 or WP_034685445.1 | -
Acetyl-CoA ACP transacylase | Acyl carrier protein + Acetyl-CoA <=> Acetyl-ACP + Coenzyme A | cytosol | 2.3.1.86 | WP_034685445.1 or (WP_010767982.1 and WP_034685445.1) | -
Beta-ketoacyl-ACP synthase (2) | Acetyl-CoA + H+ + Malonyl-[acyl-carrier protein] => Acetoacetyl-ACP + CO2 + Coenzyme A | cytosol | 2.3.1.180 | WP_034685445.1 | -
Malonyl-ACP decarboxylase | H+ + Malonyl-[acyl-carrier protein] => Acetyl-ACP + CO2 | cytosol | 4.1.1.87 | WP_034685445.1 | -

Subsystem: Membrane Lipid Metabolism